A KEGG organism pathway
Organism: Caulobacter sp. ErkDOM-YI (Prokaryotes > Bacteria > Alphaproteobacteria > Caulobacter)
Derived from the reference map by orthology, which does not show that the pathway is active here.
Only part of this genome's gene assignments is listed here.

[Genes]
* cysE (ACN2C6_12345): serine O-acetyltransferase [K00640; EC 2.3.1.30]

Name of this pathway: Exopolysaccharide biosynthesis - Caulobacter sp. ErkDOM-YI
KEGG pathway caue00543
Class: Metabolism > Glycan biosynthesis and metabolism
